One subsystem of Path2Models BMID000000140529, a genome-scale metabolic model of Nitrosomonas sp. AL212: 11 reactions and 12 genes.
The model assigns no subsystems; reactions are grouped by the KEGG pathway of their KEGG reaction, so a group may be only a fragment of its pathway. Arrows are two-way because the pipeline did not curate directions.

1. L-Phenylalanine:2-oxoglutarate aminotransferase, EC 2.6.1.1, 2.6.1.24, 2.6.1.42, 2.6.1.5, 2.6.1.57, 2.6.1.58, 2.6.1.60, 2.6.1.7, 2.6.1.9
   2-oxoglutarate + L-phenylalanine <-> keto-phenylpyruvate + L-glutamate  (intracellular)
   Genes: NAL212_0817 or NAL212_1121 or NAL212_1544 or MetaCyc_GHZ8_1402_MONOMER or MetaCyc_GHZ8_1469_MONOMER

2. D-Phenylalanine:2-oxoglutarate aminotransferase, EC 2.6.1.21
   2-oxoglutarate + D-phenylalanine zwitterion <-> keto-phenylpyruvate + D-glutamate  (intracellular)
   Genes: NAL212_2326

3. L-phenylalanine:NAD+ oxidoreductase (deaminating), EC 1.4.1.20, 1.4.1.9
   H2O + NAD(+) + L-phenylalanine <-> H(+) + NADH(2-) + NH4(+) + keto-phenylpyruvate  (intracellular)
   Genes: NAL212_0817 or NAL212_1121 or NAL212_1544

4. Phenylethylalcohol:NAD+ oxidoreductase, EC 1.1.1.1, 1.1.1.90
   H(+) + NADH(2-) + phenylacetaldehyde <-> 2-phenylethanol + NAD(+)  (intracellular)
   Genes: NAL212_2696 or MetaCyc_GHZ8_2214_MONOMER

5. (S)-3-hydroxyacyl-CoA:NAD+ oxidoreductase, EC 1.1.1.157, 1.1.1.35
   H(+) + NADH(2-) + 3-oxoadipyl-CoA(5-) <-> 3-hydroxyadipyl-CoA + NAD(+)  (intracellular)
   Genes: MetaCyc_GHZ8_1853_MONOMER

6. acetaldehyde:NAD+ oxidoreductase (CoA-acetylating), EC 1.2.1.10
   H(+) + NADH(2-) + acetyl-CoA(4-) <-> CoA + acetaldehyde + NAD(+)  (intracellular)

7. 4-hydroxy-2-oxopentanoate pyruvate-lyase (acetaldehyde-forming), EC 4.1.3.39
   pyruvate + acetaldehyde <-> 4-hydroxy-2-oxopentanoate  (intracellular)
   Genes: MetaCyc_GHZ8_576_MONOMER

8. R02601, EC 4.2.1.-, 4.2.1.80
   H2O + 2-Hydroxy-2,4-pentadienoate <-> 4-hydroxy-2-oxopentanoate  (intracellular)

9. L-Phenylalanine:oxygen oxidoreductase (deaminating), EC 1.4.3.2
   H2O + dioxygen + L-phenylalanine <-> NH4(+) + keto-phenylpyruvate + hydrogen peroxide  (intracellular)
   Genes: NAL212_0817 or NAL212_1121 or NAL212_1544

10. L-phenylalanine:pyruvate aminotransferase, EC 2.6.1.58
   pyruvate + L-phenylalanine <-> keto-phenylpyruvate + L-alanine zwitterion  (intracellular)
   Genes: NAL212_0817 or NAL212_1121 or NAL212_1544

11. N-Benzoylglycine amidohydrolase, EC 3.5.1.32
   benzoate + glycine <-> N-benzoylglycine + H2O  (intracellular)
   Genes: NAL212_0594 or MetaCyc_GHZ8_432_MONOMER

Subsystem: Phenylalanine metabolism